SRR9219900.asm1 (Gibbons-Lab/2021_microbiome_course_data): Metabolite Repair
Organism: an organism or community that the file does not name
8 reactions and 2 genes.
The model file names no subsystems; reactions are grouped by the subsystem or pathway that their identifiers have in BiGG, VMH, KEGG or MetaCyc, so a group may be only a fragment of its pathway.

- H2O + NADH -> (R)-NADHX in the cytosol. NADH hydratase, encoded by k141_95_108 (can also be spontaneous).
- Adenosine 5'-(3-{5-[(2S)-5-carbamoyl-2-hydroxy-3,4-dihydropyridin-1-yl]-5-deoxy-?-D-ribofuranosyl} dihydrogen diphosphate) <-> (R)-NADHX in the cytosol. NADHX epimerase, encoded by k141_193_32.
- H2O + NADH -> Adenosine 5'-(3-{5-[(2S)-5-carbamoyl-2-hydroxy-3,4-dihydropyridin-1-yl]-5-deoxy-?-D-ribofuranosyl} dihydrogen diphosphate) in the cytosol. NADH hydratase, encoded by k141_95_108 (can also be spontaneous).
- ADP + Adenosine 5'-(3-{5-[(2S)-5-carbamoyl-2-hydroxy-3,4-dihydropyridin-1-yl]-5-deoxy-?-D-ribofuranosyl} dihydrogen diphosphate) -> AMP + H+ + NADH + Phosphate in the cytosol. NADHX dehydratase, encoded by k141_193_32.
- H2O + NADPH -> (R)-NADPHX in the cytosol. NADPH hydratase, encoded by k141_95_108 (can also be spontaneous).
- (R)-NADPHX <-> (S)-NADPHX in the cytosol. NADPHX epimerase, encoded by k141_193_32.
- ADP + (S)-NADPHX -> AMP + H+ + NADPH + Phosphate in the cytosol. NADPHX dehydratase, encoded by k141_193_32.
- H2O + NADPH -> (S)-NADPHX in the cytosol. NADPH hydratase, encoded by k141_95_108 (can also be spontaneous).